folate polyglutamylation in an organism or community that the file does not name
Subsystem of CA (cumbof/muODE), a genome-scale metabolic model of an organism or community that the file does not name. It holds 3 reactions and 2 genes.

reaction | equation | compartment | EC | gene rule | PMID
Formate:tetrahydrofolate ligase (ADP-forming) | ATP + Formate + Tetrahydrofolate -> Phosphate + ADP + 10-Formyltetrahydrofolate | cytosol | 6.3.4.3 | AAVN02000005_1_122 | -
10-Formyltetrahydrofolate:L-glutamate ligase (ADP-forming) | ATP + L-Glutamate + 10-Formyltetrahydrofolate -> Phosphate + H+ + ADP + 10-Formyl-THF-L-glutamate | cytosol | 6.3.2.12 | AAVN02000001_1_154 | -
7,8-dihydropteroate:L-glutamate ligase (ADP-forming) | ATP + L-Glutamate + Dihydropteroate -> Phosphate + H+ + ADP + Dihydrofolate | cytosol | 6.3.2.12 | AAVN02000001_1_154 | -

Genes: AAVN02000005_1_122, AAVN02000001_1_154